Lysine biosynthesis in an organism or community that the file does not name
Subsystem of SRR9220606.asm1 (Gibbons-Lab/2021_microbiome_course_data), a genome-scale metabolic model of an organism or community that the file does not name. It holds 6 reactions and 5 genes.
The model file names no subsystems; reactions are grouped by the subsystem or pathway that their identifiers have in BiGG, VMH, KEGG or MetaCyc, so a group may be only a fragment of its pathway.

- L-Glutamate + N-Acetyl-L-2-amino-6-oxopimelate <-> 2-Oxoglutarate + N6-Acetyl-LL-2,6-diaminoheptanedioate in the cytosol. E N-acetyl-L,L-diaminopimelate aminotransferase (EC 2.6.1.-), encoded by k141_524_31.
- Acetyl-CoA + 2-Oxoglutarate + H2O + 2 H+ <-> Coenzyme A + 2 Hydroxybutane 1 2 4 tricarboxylate C7H7O7 in the cytosol. AACT, encoded by k141_345_124.
- 2 Hydroxybutane 1 2 4 tricarboxylate C7H7O7 <-> Homoisocitrate C7H7O7 in the cytosol. HCITI, no gene assigned.
- Homoisocitrate C7H7O7 + Nicotinamide adenine dinucleotide <-> 2 Oxoadipate + CO2 + 3 H+ + Nicotinamide adenine dinucleotide - reduced in the cytosol. HICITD, encoded by k141_345_124.
- H2O + N6-Acetyl-LL-2,6-diaminoheptanedioate <-> LL-2,6-Diaminoheptanedioate + Acetate in the cytosol. N-acetyl-L,L-diaminopimelate deacetylase (EC 3.5.1.47), encoded by k141_601_116 or k141_61_57.
- 2,3-Dihydrodipicolinate + H+ + Nicotinamide adenine dinucleotide - reduced -> Nicotinamide adenine dinucleotide + 2,3,4,5-Tetrahydrodipicolinate in the cytosol. Dihydrodipicolinate reductase (NADH) reversible (EC 1.3.1.26), encoded by k141_345_157.

Genes: k141_345_124, k141_524_31, k141_601_116, k141_61_57, k141_345_157